A KEGG organism pathway
Organism: Nocardioides coralli (Prokaryotes > Bacteria > Actinomycetota > Nocardioides)
Projected from a reference pathway through KEGG orthologs, so not all of it need apply to this organism.

## Reaction sequence 1
1. L-Glutamyl-tRNA(Glu) => (S)-4-Amino-5-oxopentanoate. L-Glutamyl-tRNA(Glu) + NADPH + H+ <=> (S)-4-Amino-5-oxopentanoate + tRNA(Glu) + NADP+ (R04109, EC 1.2.1.70). Catalysed by glutamyl-tRNA reductase: K6T13_01740.
2. (S)-4-Amino-5-oxopentanoate => 5-Aminolevulinate. 5-Aminolevulinate <=> (S)-4-Amino-5-oxopentanoate (R02272, EC 5.4.3.8). Catalysed by glutamate-1-semialdehyde 2,1-aminomutase: hemL (K6T13_01780), K6T13_14430.
3. 5-Aminolevulinate => Porphobilinogen. 2 5-Aminolevulinate <=> Porphobilinogen + 2 H2O (R00036, EC 4.2.1.24). Catalysed by porphobilinogen synthase: hemB (K6T13_01755).
4. Porphobilinogen => Hydroxymethylbilane. 4 Porphobilinogen + H2O <=> Hydroxymethylbilane + 4 Ammonia (R00084, EC 2.5.1.61). Catalysed by hydroxymethylbilane synthase: hemC (K6T13_01745).
5. Hydroxymethylbilane => Uroporphyrinogen III. Hydroxymethylbilane <=> Uroporphyrinogen III + H2O (R03165, EC 4.2.1.75). Catalysed by uroporphyrinogen III methyltransferase / synthase: K6T13_01750.
6. Uroporphyrinogen III => Coproporphyrinogen III. Uroporphyrinogen III <=> Coproporphyrinogen III + 4 CO2 (R03197, EC 4.1.1.37). Catalysed by uroporphyrinogen decarboxylase: hemE (K6T13_03515).
7. Coproporphyrinogen III => Coproporphyrin III. Coproporphyrinogen III + 3 Oxygen <=> Coproporphyrin III + 3 Hydrogen peroxide (R04178, EC 1.3.3.15). Catalysed by protoporphyrinogen/coproporphyrinogen III oxidase: hemG (K6T13_03525).
8. Coproporphyrin III => Fe-coproporphyrin III. Fe-coproporphyrin III + 2 H+ <=> Coproporphyrin III + Fe2+ (R11329, EC 4.99.1.9). Catalysed by protoporphyrin/coproporphyrin ferrochelatase: K6T13_10035.
9. Fe-coproporphyrin III => Heme. Fe-coproporphyrin III + 2 Hydrogen peroxide <=> Heme + 2 CO2 + 4 H2O (R11522, EC 1.3.98.5). Catalysed by hydrogen peroxide-dependent heme synthase: K6T13_03530.

## Reaction sequence 2
1. L-Glutamyl-tRNA(Glu) => (S)-4-Amino-5-oxopentanoate. Reaction R04109 (K6T13_01740), as in step 1 of reaction sequence 1.
2. (S)-4-Amino-5-oxopentanoate => 5-Aminolevulinate. Reaction R02272 (hemL, K6T13_14430), as in step 2 of reaction sequence 1.
3. 5-Aminolevulinate => Porphobilinogen. Reaction R00036 (hemB), as in step 3 of reaction sequence 1.
4. Porphobilinogen => Hydroxymethylbilane. Reaction R00084 (hemC), as in step 4 of reaction sequence 1.
5. Hydroxymethylbilane => Uroporphyrinogen III. Reaction R03165 (K6T13_01750), as in step 5 of reaction sequence 1.
6. Uroporphyrinogen III => Precorrin 2. 2 S-Adenosyl-L-methionine + Uroporphyrinogen III <=> 2 S-Adenosyl-L-homocysteine + Precorrin 2 (R03194, EC 2.1.1.107). Catalysed by uroporphyrin-III C-methyltransferase / precorrin-2 dehydrogenase / sirohydrochlorin ferrochelatase: cobA (K6T13_08855); uroporphyrinogen III methyltransferase / synthase: K6T13_01750.
7. Precorrin 2 => Sirohydrochlorin. Precorrin 2 + NAD+ <=> Sirohydrochlorin + NADH + H+ (R03947, EC 1.3.1.76). Catalysed by uroporphyrin-III C-methyltransferase / precorrin-2 dehydrogenase / sirohydrochlorin ferrochelatase: cobA.
8. Sirohydrochlorin => Siroheme. Siroheme + 2 H+ <=> Fe2+ + Sirohydrochlorin (R02864, EC 4.99.1.4). Catalysed by uroporphyrin-III C-methyltransferase / precorrin-2 dehydrogenase / sirohydrochlorin ferrochelatase: cobA.

## Reaction sequence 3 (genes listed for only part of it)
1. GTP => Formamidopyrimidine nucleoside triphosphate. GTP + H2O <=> Formamidopyrimidine nucleoside triphosphate (R00428, EC 3.5.4.16). Catalysed by GTP cyclohydrolase IA: folE (K6T13_01475).
2. Formamidopyrimidine nucleoside triphosphate => 2,5-Diaminopyrimidine nucleoside triphosphate. Formamidopyrimidine nucleoside triphosphate + H2O <=> 2,5-Diaminopyrimidine nucleoside triphosphate + Formate (R05046, EC 3.5.4.16). Catalysed by GTP cyclohydrolase IA: folE.
3. 2,5-Diaminopyrimidine nucleoside triphosphate <=> 2,5-Diamino-6-(5'-triphosphoryl-3',4'-trihydroxy-2'-oxopentyl)-amino-4-oxopyrimidine (R05048, EC 3.5.4.16). Catalysed by GTP cyclohydrolase IA: folE.
4. 2,5-Diamino-6-(5'-triphosphoryl-3',4'-trihydroxy-2'-oxopentyl)-amino-4-oxopyrimidine => 7,8-Dihydroneopterin 3'-triphosphate. 7,8-Dihydroneopterin 3'-triphosphate + H2O <=> 2,5-Diamino-6-(5'-triphosphoryl-3',4'-trihydroxy-2'-oxopentyl)-amino-4-oxopyrimidine (R04639, EC 3.5.4.16). Catalysed by GTP cyclohydrolase IA: folE.
5. 7,8-Dihydroneopterin 3'-triphosphate => Dihydroneopterin phosphate. Reaction R04638. No gene is listed for this step.
6. Dihydroneopterin phosphate => 7,8-Dihydroneopterin. Reaction R04621. No gene is listed for this step.
- Alternative to steps 5-6: 7,8-Dihydroneopterin 3'-triphosphate => 7,8-Dihydroneopterin. 7,8-Dihydroneopterin 3'-triphosphate + 3 H2O <=> 7,8-Dihydroneopterin + 3 Orthophosphate (R04620, EC 3.1.3.1). Catalysed by alkaline phosphatase D: K6T13_01820, K6T13_02940, K6T13_02945, K6T13_12155.
7. 7,8-Dihydroneopterin => 6-(Hydroxymethyl)-7,8-dihydropterin. 7,8-Dihydroneopterin <=> Glycolaldehyde + 6-(Hydroxymethyl)-7,8-dihydropterin (R03504, EC 4.1.2.25). Catalysed by 7,8-dihydroneopterin aldolase/epimerase/oxygenase: folB (K6T13_01485).
8. 6-(Hydroxymethyl)-7,8-dihydropterin => 6-Hydroxymethyl-7,8-dihydropterin diphosphate. ATP + 6-(Hydroxymethyl)-7,8-dihydropterin <=> AMP + 6-Hydroxymethyl-7,8-dihydropterin diphosphate (R03503, EC 2.7.6.3). Catalysed by 2-amino-4-hydroxy-6-hydroxymethyldihydropteridine diphosphokinase: folK (K6T13_01490).
9. From the product of step 7: 6-(Hydroxymethyl)-7,8-dihydropterin => Dihydropteroate. 6-(Hydroxymethyl)-7,8-dihydropterin + 4-Aminobenzoate <=> Dihydropteroate + H2O (R03066, EC 2.5.1.15). Catalysed by dihydropteroate synthase: folP (K6T13_01480), K6T13_15050.
10. From the product of step 8: 6-Hydroxymethyl-7,8-dihydropterin diphosphate => Dihydropteroate. 6-Hydroxymethyl-7,8-dihydropterin diphosphate + 4-Aminobenzoate <=> Diphosphate + Dihydropteroate (R03067, EC 2.5.1.15). Catalysed by dihydropteroate synthase: folP, K6T13_15050.
11. Dihydropteroate => Dihydrofolate. ATP + Dihydropteroate + L-Glutamate <=> ADP + Orthophosphate + Dihydrofolate (R02237, EC 6.3.2.12, 6.3.2.17). Catalysed by dihydrofolate synthase / folylpolyglutamate synthase: K6T13_12425.
12. Dihydrofolate <=> Tetrahydrofolate. Tetrahydrofolate + NAD+ <=> Dihydrofolate + NADH + H+ (R00936, EC 1.5.1.3). Catalysed by dihydrofolate reductase: K6T13_06980. Alternatively: Tetrahydrofolate + NADP+ <=> Dihydrofolate + NADPH + H+ (R00939, EC 1.5.1.3). Catalysed by dihydrofolate reductase: K6T13_06980.

## Reaction sequence 4
1. UMP <=> UDP. ATP + UMP <=> ADP + UDP (R00158, EC 2.7.4.22). Catalysed by uridylate kinase: pyrH (K6T13_11510).
2. UDP <=> UTP. ATP + UDP <=> ADP + UTP (R00156, EC 2.7.4.6). Catalysed by nucleoside-diphosphate kinase: ndk (K6T13_12405).
3. UTP => CTP. ATP + UTP + Ammonia <=> ADP + Orthophosphate + CTP (R00571, EC 6.3.4.2). Catalysed by CTP synthase: K6T13_08025. Alternatively: ATP + UTP + L-Glutamine + H2O <=> ADP + Orthophosphate + CTP + L-Glutamate (R00573, EC 6.3.4.2). Catalysed by CTP synthase: K6T13_08025.
4. CTP <=> CDP. ATP + CDP <=> ADP + CTP (R00570, EC 2.7.4.6). Catalysed by nucleoside-diphosphate kinase: ndk.

## Reaction sequence 5
1. L-Aspartate => Iminoaspartate. L-Aspartate + Oxygen <=> Iminoaspartate + Hydrogen peroxide (R00481, EC 1.4.3.16). Catalysed by L-aspartate oxidase: K6T13_01555.
2. Iminoaspartate => Quinolinate. Quinolinate + 2 H2O + Orthophosphate <=> Iminoaspartate + Glycerone phosphate (R04292, EC 2.5.1.72). Catalysed by quinolinate synthase: nadA (K6T13_11145).
3. Quinolinate => Nicotinate D-ribonucleotide. Nicotinate D-ribonucleotide + Diphosphate + CO2 <=> Quinolinate + 5-Phospho-alpha-D-ribose 1-diphosphate (R03348, EC 2.4.2.19). Catalysed by nicotinate-nucleotide pyrophosphorylase (carboxylating): nadC (K6T13_01560).
4. Nicotinate D-ribonucleotide => Deamino-NAD+. ATP + Nicotinate D-ribonucleotide <=> Diphosphate + Deamino-NAD+ (R03005, EC 2.7.7.18). Catalysed by nicotinate-nucleotide adenylyltransferase: nadD (K6T13_06085).
5. Deamino-NAD+ => NAD+. ATP + Deamino-NAD+ + L-Glutamine + H2O <=> AMP + Diphosphate + NAD+ + L-Glutamate (R00257, EC 6.3.5.1). Catalysed by NAD+ synthase (glutamine-hydrolysing): K6T13_06770.

## Reaction sequence 6
1. Pantothenate => D-4'-Phosphopantothenate. ATP + Pantothenate <=> ADP + D-4'-Phosphopantothenate (R03018, EC 2.7.1.33). Catalysed by type I pantothenate kinase: coaA (K6T13_14030); type III pantothenate kinase: K6T13_01565.
2. D-4'-Phosphopantothenate => (R)-4'-Phosphopantothenoyl-L-cysteine. CTP + D-4'-Phosphopantothenate + L-Cysteine <=> CMP + Diphosphate + (R)-4'-Phosphopantothenoyl-L-cysteine (R04231, EC 6.3.2.5). Catalysed by phosphopantothenoylcysteine decarboxylase / phosphopantothenate---cysteine ligase: coaBC (K6T13_07735).
3. (R)-4'-Phosphopantothenoyl-L-cysteine => Pantetheine 4'-phosphate. (R)-4'-Phosphopantothenoyl-L-cysteine <=> Pantetheine 4'-phosphate + CO2 (R03269, EC 4.1.1.36). Catalysed by phosphopantothenoylcysteine decarboxylase / phosphopantothenate---cysteine ligase: coaBC.
4. Pantetheine 4'-phosphate => Dephospho-CoA. ATP + Pantetheine 4'-phosphate <=> Diphosphate + Dephospho-CoA (R03035, EC 2.7.7.3). Catalysed by pantetheine-phosphate adenylyltransferase: coaD (K6T13_11810).
5. Dephospho-CoA => CoA. ATP + Dephospho-CoA <=> ADP + CoA (R00130, EC 2.7.1.24). Catalysed by dephospho-CoA kinase: coaE (K6T13_10275).

## Reaction sequence 7
1. IMP => N6-(1,2-Dicarboxyethyl)-AMP. GTP + IMP + L-Aspartate <=> GDP + Orthophosphate + N6-(1,2-Dicarboxyethyl)-AMP (R01135, EC 6.3.4.4). Catalysed by adenylosuccinate synthase: K6T13_15650.
2. N6-(1,2-Dicarboxyethyl)-AMP => AMP. N6-(1,2-Dicarboxyethyl)-AMP <=> Fumarate + AMP (R01083, EC 4.3.2.2). Catalysed by adenylosuccinate lyase: purB (K6T13_15640).
3. AMP => ADP. ATP + AMP <=> 2 ADP (R00127, EC 2.7.4.3). Catalysed by adenylate kinase: K6T13_14295.
4. ADP => ATP. ATP + NDP <=> ADP + Nucleoside triphosphate (R00331, EC 2.7.4.6). Catalysed by nucleoside-diphosphate kinase: ndk.

## Reaction sequence 8
1. Tetrahydrofolate => 5,10-Methylenetetrahydrofolate. 5,10-Methylenetetrahydrofolate + Glycine + H2O <=> Tetrahydrofolate + L-Serine (R00945, EC 2.1.2.1). Catalysed by glycine hydroxymethyltransferase: K6T13_07240.
2. 5,10-Methylenetetrahydrofolate <=> 5,10-Methenyltetrahydrofolate. 5,10-Methylenetetrahydrofolate + NADP+ <=> 5,10-Methenyltetrahydrofolate + NADPH (R01220, EC 1.5.1.5). Catalysed by methylenetetrahydrofolate dehydrogenase (NADP+) / methenyltetrahydrofolate cyclohydrolase: K6T13_04155.
3. 5,10-Methenyltetrahydrofolate <=> 10-Formyltetrahydrofolate. 5,10-Methenyltetrahydrofolate + H2O <=> 10-Formyltetrahydrofolate + H+ (R01655, EC 3.5.4.9). Catalysed by methylenetetrahydrofolate dehydrogenase (NADP+) / methenyltetrahydrofolate cyclohydrolase: K6T13_04155.
4. 10-Formyltetrahydrofolate => Tetrahydrofolate. Tetrahydrofolate + Formate + ATP <=> ADP + Orthophosphate + 10-Formyltetrahydrofolate (R00943, EC 6.3.4.3). Catalysed by formate--tetrahydrofolate ligase: K6T13_04275.

## Reaction sequence 9
1. Octanoyl-[acp] => [Lipoyl-carrier protein E2]-N6-octanoyl-L-lysine. Octanoyl-[acp] + Lipoyl-carrier protein E2 <=> [Lipoyl-carrier protein E2]-N6-octanoyl-L-lysine + Acyl-carrier protein (R12427, EC 2.3.1.181). Catalysed by lipoyl(octanoyl) transferase: lipB (K6T13_06910).
2. [Lipoyl-carrier protein E2]-N6-octanoyl-L-lysine => Enzyme N6-(dihydrolipoyl)lysine. [Lipoyl-carrier protein E2]-N6-octanoyl-L-lysine + [Fe-S] cluster scaffold protein carrying a [4Fe-4S]2+ cluster + 2 S-Adenosyl-L-methionine + 2 Reduced [2Fe-2S] ferredoxin + 8 H+ <=> Enzyme N6-(dihydrolipoyl)lysine + [Fe-S] cluster scaffold protein + 2 Hydrogen sulfide + 4 Fe2+ + 2 L-Methionine + 2 5'-Deoxyadenosine + 2 Oxidized [2Fe-2S] ferredoxin (R12423, EC 2.8.1.8). Catalysed by lipoyl synthase: lipA (K6T13_06885).
3. From the substrate of step 1: Octanoyl-[acp] => [Glycine cleavage system H]-N6-octanoyl-L-lysine. Octanoyl-[acp] + Glycine cleavage system H <=> [Glycine cleavage system H]-N6-octanoyl-L-lysine + Acyl-carrier protein (R12428, EC 2.3.1.181). Catalysed by lipoyl(octanoyl) transferase: lipB.
4. [Glycine cleavage system H]-N6-octanoyl-L-lysine => Dihydrolipoylprotein. [Glycine cleavage system H]-N6-octanoyl-L-lysine + [Fe-S] cluster scaffold protein carrying a [4Fe-4S]2+ cluster + 2 S-Adenosyl-L-methionine + 2 Reduced [2Fe-2S] ferredoxin + 8 H+ <=> Dihydrolipoylprotein + [Fe-S] cluster scaffold protein + 2 Hydrogen sulfide + 4 Fe2+ + 2 L-Methionine + 2 5'-Deoxyadenosine + 2 Oxidized [2Fe-2S] ferredoxin (R12424, EC 2.8.1.8). Catalysed by lipoyl synthase: lipA.

## Reaction sequence 10 (genes listed for only part of it)
1. L-Glutamate => L-Glutamyl-tRNA(Glu). tRNA(Glu) + L-Glutamate + ATP <=> L-Glutamyl-tRNA(Glu) + Diphosphate + AMP (R05578, EC 6.1.1.17). Catalysed by glutamyl-tRNA synthetase: gltX (K6T13_11960).
2. L-Glutamyl-tRNA(Glu) => (S)-4-Amino-5-oxopentanoate. Reaction R04109 (K6T13_01740), as in step 1 of reaction sequence 1.
3. (S)-4-Amino-5-oxopentanoate => 5-Aminolevulinate. Reaction R02272 (hemL, K6T13_14430), as in step 2 of reaction sequence 1.
4. 5-Aminolevulinate => Porphobilinogen. Reaction R00036 (hemB), as in step 3 of reaction sequence 1.
5. Porphobilinogen => Hydroxymethylbilane. Reaction R00084 (hemC), as in step 4 of reaction sequence 1.
6. Hydroxymethylbilane => Uroporphyrinogen III. Reaction R03165 (K6T13_01750), as in step 5 of reaction sequence 1.
7. Uroporphyrinogen III => Coproporphyrinogen III. Reaction R03197 (hemE), as in step 6 of reaction sequence 1.
8. Coproporphyrinogen III => Protoporphyrinogen IX. Reaction R03220 or R06895. No gene is listed for this step.
9. Protoporphyrinogen IX => Protoporphyrin. Protoporphyrinogen IX + 3 Oxygen <=> Protoporphyrin + 3 Hydrogen peroxide (R03222, EC 1.3.3.4). Catalysed by protoporphyrinogen/coproporphyrinogen III oxidase: hemG.
10. Protoporphyrin => Heme. Protoporphyrin + Fe2+ <=> Heme + 2 H+ (R00310, EC 4.98.1.1). Catalysed by protoporphyrin/coproporphyrin ferrochelatase: K6T13_10035.

## Reaction sequence 11 (genes listed for only part of it)
1. GTP => 2,5-Diamino-6-(5-phospho-D-ribosylamino)pyrimidin-4(3H)-one. GTP + 4 H2O <=> Formate + 2,5-Diamino-6-(5-phospho-D-ribosylamino)pyrimidin-4(3H)-one + 2 Orthophosphate (R00425, EC 3.5.4.25). Catalysed by 3,4-dihydroxy 2-butanone 4-phosphate synthase / GTP cyclohydrolase II: K6T13_07800.
2. 2,5-Diamino-6-(5-phospho-D-ribosylamino)pyrimidin-4(3H)-one => 5-Amino-6-(5'-phosphoribosylamino)uracil. 2,5-Diamino-6-(5-phospho-D-ribosylamino)pyrimidin-4(3H)-one + H2O <=> 5-Amino-6-(5'-phosphoribosylamino)uracil + Ammonia (R03459, EC 3.5.4.26). Catalysed by diaminohydroxyphosphoribosylaminopyrimidine deaminase / 5-amino-6-(5-phosphoribosylamino)uracil reductase: ribD (K6T13_07785).
3. 5-Amino-6-(5'-phosphoribosylamino)uracil => 5-Amino-6-(5'-phospho-D-ribitylamino)uracil. 5-Amino-6-(5'-phospho-D-ribitylamino)uracil + NADP+ <=> 5-Amino-6-(5'-phosphoribosylamino)uracil + NADPH + H+ (R03458, EC 1.1.1.193). Catalysed by diaminohydroxyphosphoribosylaminopyrimidine deaminase / 5-amino-6-(5-phosphoribosylamino)uracil reductase: ribD.
4. 5-Amino-6-(5'-phospho-D-ribitylamino)uracil => 5-Amino-6-(1-D-ribitylamino)uracil. Reaction R07280. No gene is listed for this step.
5. New starting compound: D-Ribulose 5-phosphate => L-3,4-Dihydroxybutan-2-one 4-phosphate. D-Ribulose 5-phosphate <=> L-3,4-Dihydroxybutan-2-one 4-phosphate + Formate (R07281, EC 4.1.99.12). Catalysed by 3,4-dihydroxy 2-butanone 4-phosphate synthase / GTP cyclohydrolase II: K6T13_07800.
6. 5-Amino-6-(1-D-ribitylamino)uracil + L-3,4-Dihydroxybutan-2-one 4-phosphate => 6,7-Dimethyl-8-(D-ribityl)lumazine. 5-Amino-6-(1-D-ribitylamino)uracil + L-3,4-Dihydroxybutan-2-one 4-phosphate <=> 6,7-Dimethyl-8-(D-ribityl)lumazine + 2 H2O + Orthophosphate (R04457, EC 2.5.1.78). Catalysed by 6,7-dimethyl-8-ribityllumazine synthase: ribH (K6T13_07805).
7. 6,7-Dimethyl-8-(D-ribityl)lumazine => Riboflavin. 2 6,7-Dimethyl-8-(D-ribityl)lumazine <=> Riboflavin + 5-Amino-6-(1-D-ribitylamino)uracil (R00066, EC 2.5.1.9). Catalysed by riboflavin synthase: K6T13_07790.
8. Riboflavin => FMN. ATP + Riboflavin <=> ADP + FMN (R00549, EC 2.7.1.26). Catalysed by riboflavin kinase / FMN adenylyltransferase: K6T13_11330.
9. FMN => FAD. ATP + FMN <=> Diphosphate + FAD (R00161, EC 2.7.7.2). Catalysed by riboflavin kinase / FMN adenylyltransferase: K6T13_11330.

## Reaction sequence 12 (genes listed for only part of it)
1. Cob(II)yrinate a,c diamide => Adenosyl cobyrinate a,c diamide. 2 ATP + 2 Cob(II)yrinate a,c diamide + [Reduced NADPH---hemoprotein reductase] <=> 2 Triphosphate + 2 Adenosyl cobyrinate a,c diamide + [Oxidized NADPH---hemoprotein reductase] (R12184, EC 2.5.1.17). Catalysed by cob(I)alamin adenosyltransferase: K6T13_05860.
2. Adenosyl cobyrinate a,c diamide => Adenosyl cobyrinate hexaamide. Adenosyl cobyrinate a,c diamide + 4 L-Glutamine + 4 ATP + 4 H2O <=> Adenosyl cobyrinate hexaamide + 4 L-Glutamate + 4 Orthophosphate + 4 ADP (R05225, EC 6.3.5.10). Catalysed by adenosylcobyric acid synthase: K6T13_12220.
3. Adenosyl cobyrinate hexaamide => Adenosyl cobinamide. Reaction R07302. No gene is listed for this step.
4. Adenosyl cobinamide => Adenosyl cobinamide phosphate. Adenosyl cobinamide + ATP <=> Adenosyl cobinamide phosphate + ADP (R05221, EC 2.7.1.156). Catalysed by adenosylcobinamide kinase / adenosylcobinamide-phosphate guanylyltransferase: K6T13_12200. Alternatively: Adenosyl cobinamide + GTP <=> Adenosyl cobinamide phosphate + GDP (R06558, EC 2.7.1.156). Catalysed by adenosylcobinamide kinase / adenosylcobinamide-phosphate guanylyltransferase: K6T13_12200.
5. Adenosyl cobinamide phosphate => Adenosine-GDP-cobinamide. Adenosyl cobinamide phosphate + GTP <=> Adenosine-GDP-cobinamide + Diphosphate (R05222, EC 2.7.7.62). Catalysed by adenosylcobinamide kinase / adenosylcobinamide-phosphate guanylyltransferase: K6T13_12200.
6. New starting compound: Dimethylbenzimidazole => N1-(5-Phospho-alpha-D-ribosyl)-5,6-dimethylbenzimidazole. Nicotinate D-ribonucleotide + Dimethylbenzimidazole <=> Nicotinate + N1-(5-Phospho-alpha-D-ribosyl)-5,6-dimethylbenzimidazole + H+ (R04148, EC 2.4.2.21). Catalysed by nicotinate-nucleotide--dimethylbenzimidazole phosphoribosyltransferase: cobT (K6T13_12195).
7. N1-(5-Phospho-alpha-D-ribosyl)-5,6-dimethylbenzimidazole => alpha-Ribazole. N1-(5-Phospho-alpha-D-ribosyl)-5,6-dimethylbenzimidazole + H2O <=> alpha-Ribazole + Orthophosphate (R04594, EC 3.1.3.73). Catalysed by ribonuclease H / adenosylcobalamin/alpha-ribazole phosphatase: K6T13_06655.
8. Adenosine-GDP-cobinamide + alpha-Ribazole => Cobamide coenzyme. Cobamide coenzyme + GMP <=> Adenosine-GDP-cobinamide + alpha-Ribazole (R05223, EC 2.7.8.26). Catalysed by adenosylcobinamide-GDP ribazoletransferase: K6T13_12190.

## Reaction sequence 13
1. L-Glutamine => Carbamoyl phosphate. 2 ATP + L-Glutamine + HCO3- + H2O <=> 2 ADP + Orthophosphate + L-Glutamate + Carbamoyl phosphate (R00575, EC 6.3.5.5). Catalysed by carbamoyl-phosphate synthase large subunit: carB (K6T13_07690); carbamoyl-phosphate synthase small subunit: carA (K6T13_07685).
2. Carbamoyl phosphate => N-Carbamoyl-L-aspartate. Carbamoyl phosphate + L-Aspartate <=> Orthophosphate + N-Carbamoyl-L-aspartate (R01397, EC 2.1.3.2). Catalysed by aspartate carbamoyltransferase catalytic subunit: K6T13_07655.
3. N-Carbamoyl-L-aspartate => (S)-Dihydroorotate. (S)-Dihydroorotate + H2O <=> N-Carbamoyl-L-aspartate (R01993, EC 3.5.2.3). Catalysed by dihydroorotase: K6T13_07660.
4. (S)-Dihydroorotate => Orotate. (S)-Dihydroorotate + Quinone <=> Orotate + Hydroquinone (R01868, EC 1.3.5.2). Catalysed by dihydroorotate dehydrogenase: K6T13_07695. Alternatively: (S)-Dihydroorotate + NAD+ <=> Orotate + H+ + NADH (R01869, EC 1.3.1.14). Catalysed by dihydroorotate dehydrogenase electron transfer subunit: K6T13_07700; dihydroorotate dehydrogenase (NAD+) catalytic subunit: K6T13_07705.
5. Orotate + 5-Phospho-alpha-D-ribose 1-diphosphate => Orotidine 5'-phosphate. Orotidine 5'-phosphate + Diphosphate <=> Orotate + 5-Phospho-alpha-D-ribose 1-diphosphate (R01870, EC 2.4.2.10). Catalysed by orotate phosphoribosyltransferase: pyrE (K6T13_15680).
6. Orotidine 5'-phosphate => UMP. Orotidine 5'-phosphate <=> UMP + CO2 (R00965, EC 4.1.1.23). Catalysed by orotidine-5'-phosphate decarboxylase: pyrF (K6T13_07710).

## Reaction sequence 14 (genes listed for only part of it)
1. Chorismate <=> Isochorismate (R01717, EC 5.4.4.2). Catalysed by menaquinone-specific isochorismate synthase: K6T13_01880.
2. Isochorismate => 2-Succinyl-5-enolpyruvyl-6-hydroxy-3-cyclohexene-1-carboxylate. Isochorismate + 2-Oxoglutarate <=> 2-Succinyl-5-enolpyruvyl-6-hydroxy-3-cyclohexene-1-carboxylate + CO2 (R08165, EC 2.2.1.9). Catalysed by 2-succinyl-5-enolpyruvyl-6-hydroxy-3-cyclohexene-1-carboxylate synthase: menD (K6T13_01845).
3. 2-Succinyl-5-enolpyruvyl-6-hydroxy-3-cyclohexene-1-carboxylate => (1R,6R)-6-Hydroxy-2-succinylcyclohexa-2,4-diene-1-carboxylate. Reaction R08166. No gene is listed for this step.
4. (1R,6R)-6-Hydroxy-2-succinylcyclohexa-2,4-diene-1-carboxylate => 2-Succinylbenzoate. 2-Succinylbenzoate + H2O <=> (1R,6R)-6-Hydroxy-2-succinylcyclohexa-2,4-diene-1-carboxylate (R04031, EC 4.2.1.113). Catalysed by o-succinylbenzoate synthase: K6T13_01840.
5. 2-Succinylbenzoate => 2-Succinylbenzoyl-CoA. ATP + 2-Succinylbenzoate + CoA <=> AMP + Diphosphate + 2-Succinylbenzoyl-CoA (R04030, EC 6.2.1.26). Catalysed by o-succinylbenzoate---CoA ligase: K6T13_01835.
6. 2-Succinylbenzoyl-CoA => 1,4-Dihydroxy-2-naphthoyl-CoA. 2-Succinylbenzoyl-CoA <=> 1,4-Dihydroxy-2-naphthoyl-CoA + H2O (R07263, EC 4.1.3.36). Catalysed by naphthoate synthase: K6T13_00880.
7. 1,4-Dihydroxy-2-naphthoyl-CoA => 1,4-Dihydroxy-2-naphthoate. Reaction R07262. No gene is listed for this step.
8. 1,4-Dihydroxy-2-naphthoate + all-trans-Polyprenyl diphosphate => Demethylmenaquinol. all-trans-Polyprenyl diphosphate + 1,4-Dihydroxy-2-naphthoate <=> Demethylmenaquinol + Diphosphate + CO2 (R10757, EC 2.5.1.74). Catalysed by 1,4-dihydroxy-2-naphthoate polyprenyltransferase: K6T13_01825.
9. Demethylmenaquinol => Menaquinol. Demethylmenaquinol + S-Adenosyl-L-methionine <=> Menaquinol + S-Adenosyl-L-homocysteine (R09736, EC 2.1.1.163). Catalysed by demethylmenaquinone methyltransferase / 2-methoxy-6-polyprenyl-1,4-benzoquinol methylase: K6T13_01900.

## Reaction sequence 15 (genes listed for only part of it)
1. L-Tryptophan => L-Formylkynurenine. L-Tryptophan + Oxygen <=> L-Formylkynurenine (R00678, EC 1.13.11.11). Catalysed by tryptophan 2,3-dioxygenase: K6T13_08325.
2. L-Formylkynurenine => L-Kynurenine. Reaction R01959. No gene is listed for this step.
3. L-Kynurenine => 3-Hydroxy-L-kynurenine. Reaction R01960. No gene is listed for this step.
4. 3-Hydroxy-L-kynurenine => 3-Hydroxyanthranilate. 3-Hydroxy-L-kynurenine + H2O <=> 3-Hydroxyanthranilate + L-Alanine (R02668, EC 3.7.1.3). Catalysed by kynureninase: K6T13_12135.
5. 3-Hydroxyanthranilate => 2-Amino-3-carboxymuconate semialdehyde. Reaction R02665. No gene is listed for this step.
6. 2-Amino-3-carboxymuconate semialdehyde => Quinolinate. Quinolinate + H2O <=> 2-Amino-3-carboxymuconate semialdehyde (R04293). Non-enzymatic.
7. Quinolinate => Nicotinate D-ribonucleotide. Reaction R03348 (nadC), as in step 3 of reaction sequence 5.
8. Nicotinate D-ribonucleotide => Deamino-NAD+. Reaction R03005 (nadD), as in step 4 of reaction sequence 5.
9. Deamino-NAD+ => NAD+. Reaction R00257 (K6T13_06770), as in step 5 of reaction sequence 5.

## Reaction sequence 16 (genes listed for only part of it)
1. L-Valine <=> 3-Methyl-2-oxobutanoic acid. L-Valine + 2-Oxoglutarate <=> 3-Methyl-2-oxobutanoic acid + L-Glutamate (R01214, EC 2.6.1.42). Catalysed by branched-chain amino acid aminotransferase: K6T13_07365, K6T13_07670, K6T13_12040.
2. 3-Methyl-2-oxobutanoic acid => 2-Dehydropantoate. 5,10-Methylenetetrahydrofolate + 3-Methyl-2-oxobutanoic acid + H2O <=> Tetrahydrofolate + 2-Dehydropantoate (R01226, EC 2.1.2.11). Catalysed by 3-methyl-2-oxobutanoate hydroxymethyltransferase: panB (K6T13_06750).
3. 2-Dehydropantoate => (R)-Pantoate. Reaction R02472. No gene is listed for this step.
4. New starting compound: L-Aspartate => beta-Alanine. L-Aspartate <=> beta-Alanine + CO2 (R00489, EC 4.1.1.11). Catalysed by aspartate 1-decarboxylase: K6T13_01550.
5. (R)-Pantoate + beta-Alanine => Pantothenate. ATP + (R)-Pantoate + beta-Alanine <=> AMP + Diphosphate + Pantothenate (R02473, EC 6.3.2.1). Catalysed by pantoate--beta-alanine ligase: panC (K6T13_01545).

## Reaction sequence 17 (genes listed for only part of it)
1. GTP => (8S)-3',8-Cyclo-7,8-dihydroguanosine 5'-triphosphate. GTP + S-Adenosyl-L-methionine + Reduced acceptor <=> (8S)-3',8-Cyclo-7,8-dihydroguanosine 5'-triphosphate + 5'-Deoxyadenosine + L-Methionine + Acceptor (R09394, EC 4.1.99.22). Catalysed by GTP 3',8-cyclase: moaA (K6T13_08735).
2. (8S)-3',8-Cyclo-7,8-dihydroguanosine 5'-triphosphate => Precursor Z. (8S)-3',8-Cyclo-7,8-dihydroguanosine 5'-triphosphate + H2O <=> Precursor Z + Diphosphate (R11372, EC 4.6.1.17). Catalysed by cyclic pyranopterin monophosphate synthase: moaC (K6T13_02525).
3. Precursor Z => Molybdopterin. Precursor Z + 2 Thiocarboxy-[sulfur-carrier protein] <=> Molybdopterin + 2 Sulfur-carrier protein (R09395, EC 2.8.1.12). Catalysed by molybdopterin synthase catalytic subunit: K6T13_05335.
4. Molybdopterin => Adenylated molybdopterin. Reaction R09726. No gene is listed for this step.
5. Adenylated molybdopterin => Molybdoenzyme molybdenum cofactor. Adenylated molybdopterin + Molybdate <=> Molybdoenzyme molybdenum cofactor + AMP + H2O (R09735, EC 2.10.1.1). Catalysed by molybdopterin molybdotransferase: K6T13_02520.

## Further reactions
- Malonyl-[acp] methyl ester => 3-Ketoglutaryl-[acp] methyl ester. Malonyl-[acp] methyl ester + Malonyl-[acyl-carrier protein] <=> 3-Ketoglutaryl-[acp] methyl ester + CO2 + Acyl-carrier protein (R10115, EC 2.3.1.179). Catalysed by 3-oxoacyl-[acyl-carrier-protein] synthase II: K6T13_06580.
- 3-Ketoglutaryl-[acp] methyl ester => 3-Hydroxyglutaryl-[acp] methyl ester. 3-Ketoglutaryl-[acp] methyl ester + NADPH + H+ <=> 3-Hydroxyglutaryl-[acp] methyl ester + NADP+ (R10116, EC 1.1.1.100). Catalysed by 3-oxoacyl-[acyl-carrier protein] reductase: K6T13_06130, K6T13_08295, K6T13_08725, K6T13_08755, fabG (K6T13_13085).
- Glutaryl-[acp] methyl ester => 3-Ketopimeloyl-[acp] methyl ester. Glutaryl-[acp] methyl ester + Malonyl-[acyl-carrier protein] <=> 3-Ketopimeloyl-[acp] methyl ester + CO2 + Acyl-carrier protein (R10119, EC 2.3.1.179). Catalysed by 3-oxoacyl-[acyl-carrier-protein] synthase II: K6T13_06580.
- 3-Ketopimeloyl-[acp] methyl ester => 3-Hydroxypimeloyl-[acp] methyl ester. 3-Ketopimeloyl-[acp] methyl ester + NADPH + H+ <=> 3-Hydroxypimeloyl-[acp] methyl ester + NADP+ (R10120, EC 1.1.1.100). Catalysed by 3-oxoacyl-[acyl-carrier protein] reductase: K6T13_06130, K6T13_08295, K6T13_08725, K6T13_08755, fabG.
- Thiamin monophosphate => Thiamin diphosphate. ATP + Thiamin monophosphate <=> ADP + Thiamin diphosphate (R00617, EC 2.7.4.16). Catalysed by thiamine-monophosphate kinase: K6T13_11835.
- 2-Methoxy-6-all-trans-polyprenyl-1,4-benzoquinol => 5-Methoxy-2-methyl-3-(all-trans-polyprenyl)benzene-1,4-diol. S-Adenosyl-L-methionine + 2-Methoxy-6-all-trans-polyprenyl-1,4-benzoquinol <=> S-Adenosyl-L-homocysteine + 5-Methoxy-2-methyl-3-(all-trans-polyprenyl)benzene-1,4-diol (R09737, EC 2.1.1.201). Catalysed by demethylmenaquinone methyltransferase / 2-methoxy-6-polyprenyl-1,4-benzoquinol methylase: K6T13_01900.
- D-Fructose 6-phosphate => D-Mannose 6-phosphate. D-Mannose 6-phosphate <=> D-Fructose 6-phosphate (R00772, EC 5.3.1.8). Catalysed by mannose-6-phosphate isomerase: K6T13_15150, manA (K6T13_15185).
- D-Glucose 1-phosphate => UDP-glucose. UTP + D-Glucose 1-phosphate <=> Diphosphate + UDP-glucose (R00289, EC 2.7.7.9). Catalysed by UTP--glucose-1-phosphate uridylyltransferase: K6T13_02515.
- 2-Oxo-3-hydroxy-4-phosphobutanoate <=> O-Phospho-4-hydroxy-L-threonine. O-Phospho-4-hydroxy-L-threonine + 2-Oxoglutarate <=> 2-Oxo-3-hydroxy-4-phosphobutanoate + L-Glutamate (R05085, EC 2.6.1.52). Catalysed by phosphoserine aminotransferase: serC (K6T13_02375).
- Pyridoxine phosphate => Pyridoxal phosphate. Pyridoxine phosphate + Oxygen <=> Hydrogen peroxide + Pyridoxal phosphate (R00278, EC 1.4.3.5). Catalysed by pyridoxamine 5'-phosphate oxidase: pdxH (K6T13_02420).
- (2S)-2-Phospholactate => (2S)-Lactyl-2-diphospho-5'-guanosine. (2S)-2-Phospholactate + GTP <=> (2S)-Lactyl-2-diphospho-5'-guanosine + Diphosphate (R09397, EC 2.7.7.68). Catalysed by 2-phospho-L-lactate/phosphoenolpyruvate guanylyltransferase: cofC (K6T13_11870).
- (2S)-Lactyl-2-diphospho-5'-guanosine + 7,8-Didemethyl-8-hydroxy-5-deazariboflavin => Coenzyme F420-0. 7,8-Didemethyl-8-hydroxy-5-deazariboflavin + (2S)-Lactyl-2-diphospho-5'-guanosine <=> Coenzyme F420-0 + GMP (R09398, EC 2.7.8.28). Catalysed by LPPG:FO 2-phospho-L-lactate transferase: cofD (K6T13_04835).
- 6-Amino-6-deoxyfutalosine => Futalosine. 6-Amino-6-deoxyfutalosine + H2O <=> Futalosine + Ammonia (R10695, EC 3.5.4.40). Catalysed by aminodeoxyfutalosine deaminase: K6T13_12705.
- (2R)-O-Phospho-3-sulfolactate => (2R)-3-Sulfolactate. (2R)-O-Phospho-3-sulfolactate + H2O <=> (2R)-3-Sulfolactate + Orthophosphate (R05789, EC 3.1.3.71). Catalysed by 2-phosphosulfolactate phosphatase: K6T13_00365.
- 3-Aminopropanal => beta-Alanine. 3-Aminopropanal + NAD+ + H2O <=> beta-Alanine + NADH + H+ (R00904, EC 1.2.1.3). Catalysed by aldehyde dehydrogenase (NAD+): K6T13_04415.
- D-Ribose 5-phosphate + D-Glyceraldehyde 3-phosphate + L-Glutamine => Pyridoxal phosphate. D-Ribose 5-phosphate + D-Glyceraldehyde 3-phosphate + L-Glutamine <=> Pyridoxal phosphate + L-Glutamate + 3 H2O + Orthophosphate (R10089, EC 4.3.3.6). Catalysed by pyridoxal 5'-phosphate synthase pdxS subunit: pdxS (K6T13_07450); pyridoxal 5'-phosphate synthase pdxT subunit: pdxT (K6T13_07470).
- Chorismate => 4-Amino-4-deoxychorismate. Chorismate + L-Glutamine <=> 4-Amino-4-deoxychorismate + L-Glutamate (R01716, EC 2.6.1.85). Catalysed by para-aminobenzoate synthetase component I: K6T13_16395.
- Heme => Heme O. Heme + H2O + trans,trans-Farnesyl diphosphate <=> Heme O + Diphosphate (R07411, EC 2.5.1.141). Catalysed by heme o synthase: K6T13_08585.
- Heme O => Heme A. Heme O + H2O + 2 Acceptor <=> Heme A + 2 Reduced acceptor (R07412, EC 1.17.99.9). Catalysed by heme a synthase: K6T13_08590.
- GTP => 7,8-Dihydroneopterin 3'-triphosphate. GTP + H2O <=> 7,8-Dihydroneopterin 3'-triphosphate + Formate (R00424, EC 3.5.4.16). Catalysed by GTP cyclohydrolase IA: folE.
- NAD+ => NADP+. ATP + NAD+ <=> ADP + NADP+ (R00104, EC 2.7.1.23). Catalysed by NAD+ kinase: K6T13_08005.
- Dihydrofolate <=> Folate. Dihydrofolate + NAD+ <=> Folate + NADH + H+ (R02235, EC 1.5.1.3). Catalysed by dihydrofolate reductase: K6T13_06980.
- Folate => Tetrahydrofolate. Tetrahydrofolate + 2 NAD+ <=> Folate + 2 NADH + 2 H+ (R00937, EC 1.5.1.3). Catalysed by dihydrofolate reductase: K6T13_06980.
- Tetrahydrofolate <=> THF-L-glutamate. ATP + Tetrahydrofolate + L-Glutamate <=> ADP + Orthophosphate + THF-L-glutamate (R00942, EC 6.3.2.17). Catalysed by dihydrofolate synthase / folylpolyglutamate synthase: K6T13_12425.
- Folate => Tetrahydrofolate. Tetrahydrofolate + 2 NADP+ <=> Folate + 2 NADPH + 2 H+ (R00940, EC 1.5.1.3). Catalysed by dihydrofolate reductase: K6T13_06980.
- Dihydrofolate <=> Folate. Dihydrofolate + NADP+ <=> Folate + NADPH + H+ (R02236, EC 1.5.1.3). Catalysed by dihydrofolate reductase: K6T13_06980.
- Enzyme N6-(dihydrolipoyl)lysine <=> Enzyme N6-(lipoyl)lysine. Enzyme N6-(dihydrolipoyl)lysine + NAD+ <=> Enzyme N6-(lipoyl)lysine + NADH + H+ (R07618, EC 1.8.1.4). Catalysed by dihydrolipoyl dehydrogenase: lpdA (K6T13_04465), lpdA (K6T13_06930).
- Pyridoxal <=> Pyridoxal phosphate. ATP + Pyridoxal <=> ADP + Pyridoxal phosphate (R00174, EC 2.7.1.35). Catalysed by pyridoxine kinase: pdxY (K6T13_14845).
- L-Methionine => S-Adenosyl-L-methionine. Orthophosphate + Diphosphate + S-Adenosyl-L-methionine <=> ATP + L-Methionine + H2O (R00177, EC 2.5.1.6). Catalysed by S-adenosylmethionine synthetase: metK (K6T13_07740).
- Nicotinamide => Nicotinate. Nicotinamide + H2O <=> Nicotinate + Ammonia (R01268, EC 3.5.1.19). Catalysed by nicotinamidase/pyrazinamidase: K6T13_13010.
- Nicotinate => Nicotinate D-ribonucleotide. Nicotinate D-ribonucleotide + Diphosphate + ADP + Orthophosphate <=> Nicotinate + 5-Phospho-alpha-D-ribose 1-diphosphate + ATP + H2O + H+ (R01724, EC 6.3.4.21). Catalysed by nicotinate phosphoribosyltransferase: K6T13_13000.
- Cob(I)alamin => Cobamide coenzyme. ATP + Cob(I)alamin <=> Triphosphate + Cobamide coenzyme (R01492, EC 2.5.1.17). Catalysed by cob(I)alamin adenosyltransferase: K6T13_05860.
- Pyridoxine <=> Pyridoxine phosphate. ATP + Pyridoxine <=> ADP + Pyridoxine phosphate (R01909, EC 2.7.1.35). Catalysed by pyridoxine kinase: pdxY.
- 3-(4-Hydroxyphenyl)pyruvate => Homogentisate. 3-(4-Hydroxyphenyl)pyruvate + Oxygen <=> Homogentisate + CO2 (R02521, EC 1.13.11.27). Catalysed by 4-hydroxyphenylpyruvate dioxygenase: hppD (K6T13_13035).
- L-Cysteine => [Enzyme]-S-sulfanylcysteine. [Enzyme]-cysteine + L-Cysteine <=> [Enzyme]-S-sulfanylcysteine + L-Alanine (R07460, EC 2.8.1.7). Catalysed by cysteine desulfurase: K6T13_03020, K6T13_11105, K6T13_12290.
- 7,8-Dihydrobiopterin => Tetrahydrobiopterin. Tetrahydrobiopterin + NADP+ <=> 7,8-Dihydrobiopterin + NADPH + H+ (R11765, EC 1.5.1.3). Catalysed by dihydrofolate reductase: K6T13_06980.
- THF-polyglutamate <=> THF-polyglutamate. ATP + THF-polyglutamate(n) + L-Glutamate <=> ADP + Orthophosphate + THF-polyglutamate(n+1) (R04241, EC 6.3.2.17). Catalysed by dihydrofolate synthase / folylpolyglutamate synthase: K6T13_12425.

Name of this pathway: Biosynthesis of cofactors - Nocardioides coralli
KEGG pathway ncq01240
Class: Pathway map

## Modules complete in this genome
- Tetrahydrofolate biosynthesis, GTP => THF (M00126)
- Adenine ribonucleotide biosynthesis, IMP => ADP,ATP (M00049)
- Pyrimidine ribonucleotide biosynthesis, UMP => UDP/UTP,CDP/CTP (M00052)
- C1-unit interconversion, prokaryotes (M00140)
- NAD biosynthesis, aspartate => quinolinate => NAD (M00115)
- Coenzyme A biosynthesis, pantothenate => CoA (M00120)
- Siroheme biosynthesis, glutamyl-tRNA => siroheme (M00846)
- Lipoic acid biosynthesis, plants and bacteria, octanoyl-ACP => dihydrolipoyl-E2/H (M00881)
- Heme biosynthesis, bacteria, glutamyl-tRNA => coproporphyrin III => heme (M00926)
- Pyridoxal phosphate biosynthesis, R5P + glyceraldehyde-3P + glutamine => pyridoxal-P (M00916)
